myb71 (jotech/gapseq): L-cysteine biosynthesis III (from L-homocysteine)
Organism: an organism or community that the file does not name
6 reactions and 6 genes.

- H2O + Cystathionine → NH3 + 2-Oxobutyrate + L-Cysteine in the cytosol. L-cystathionine cysteine-lyase (deaminating; 2-oxobutanoate-forming) (EC 4.4.1.1, 4.4.1.28), encoded by MYb71_1_2413 or MYb71_1_2415 or MYb71_1_291 or MYb71_1_333 or MYb71_1_826 or MYb71_1_893.
- H2O + L-Cysteine → H+ + Pyruvate + NH3 + H2S in the cytosol. L-Cysteine hydrogen-sulfide-lyase (deaminating; pyruvate-forming) (EC 4.4.1.13), encoded by MYb71_1_2413 or MYb71_1_2415 or MYb71_1_291 or MYb71_1_333 or MYb71_1_826 or MYb71_1_893.
- H2O + L-Cystine ⇌ Pyruvate + NH3 + Thiocysteine in the cytosol. L-Cystine L-Cysteine-lyase (deaminating) (EC 4.4.1.13), encoded by MYb71_1_2413 or MYb71_1_2415 or MYb71_1_291 or MYb71_1_333 or MYb71_1_826 or MYb71_1_893.
- H2O + Selenomethionine ⇌ NH3 + 2-Oxobutyrate + Methaneselenol in the cytosol. Selenomethionine methanethiol-lyase (deaminating) (EC 4.4.1.1, 4.4.1.28), encoded by MYb71_1_2413 or MYb71_1_2415 or MYb71_1_291 or MYb71_1_333 or MYb71_1_826 or MYb71_1_893.
- H2O + Selenocystathionine ⇌ NH3 + 2-Oxobutyrate + Selenocysteine in the cytosol. Selenocystathionine Lysteine-lyase (deaminating) (EC 4.4.1.1, 4.4.1.28), encoded by MYb71_1_2413 or MYb71_1_2415 or MYb71_1_291 or MYb71_1_333 or MYb71_1_826 or MYb71_1_893.
- H2O + 2-Aminobut-2-enoate → NH3 + 2-Oxobutyrate in the cytosol. 2-Aminobut-2-enoate aminohydrolase (spontaneous) (EC 4.4.1.1, 4.4.1.28), encoded by MYb71_1_2413 or MYb71_1_2415 or MYb71_1_291 or MYb71_1_333 or MYb71_1_826 or MYb71_1_893.

Genes: MYb71_1_2413, MYb71_1_2415, MYb71_1_291, MYb71_1_333, MYb71_1_826, MYb71_1_893